657318.4 (emmamglass/Bacterial_Pathogens_GENRE_Database): Streptomycin biosynthesis
Organism: Agathobacter rectalis DSM 17629
5 reactions and 9 genes.
The model file names no subsystems; reactions are grouped by the subsystem or pathway that their identifiers have in BiGG, VMH, KEGG or MetaCyc, so a group may be only a fragment of its pathway.
Identifiers like sbr:SY1_10090 are KEGG genes, often of other species, which seem to stand in for this genome's matching genes.

1. Hexokinase, EC 2.7.1.1, 2.7.1.2
   ATP + D-Glucose <-> ADP + H+ + D-glucose-6-phosphate  (cytosol)
   Genes: sbr:SY1_10090 or myl:C3E77_01360 or pbh:AAW51_3022 or ert:EUR_08420 or plw:D5F53_09795

2. Dttp:Alpha-D-Glucose-1-Phosphate Thymidylyltransferase, EC 2.7.7.24
   Glucose-1-phosphate + TTP <-> dTDPglucose + PPi  (cytosol)
   Genes: ert:EUR_25120

3. Dtdp-Glucose 4,6-Dehydratase, EC 4.2.1.46
   dTDPglucose -> H2O + dTDP-4-oxo-6-deoxy-D-glucose  (cytosol)
   Genes: ert:EUR_25130

4. dTDP-4-dehydro-6-deoxy-D-glucose 3,5-epimerase, EC 5.1.3.13
   dTDP-4-oxo-6-deoxy-D-glucose <-> dTDP-4-oxo-L-rhamnose  (cytosol)
   Genes: ert:EUR_25150

5. Dtdp-4-Dehydrorhamnose Reductase, EC 1.1.1.133
   dTDP-4-oxo-L-rhamnose + NADPH + H+ <-> dTDP-rhamnose + NADP  (cytosol)
   Genes: ert:EUR_25140